Arginine and proline metabolism in an organism or community that the file does not name
Subsystem of bin35.mdl (vicru93/Community-scale-metabolic-modelling-in-AD), a genome-scale metabolic model of an organism or community that the file does not name. It holds 15 reactions and 26 genes.
The model file names no subsystems; reactions are grouped by the subsystem or pathway that their identifiers have in BiGG, VMH, KEGG or MetaCyc, so a group may be only a fragment of its pathway.

reaction | equation | compartment | EC | gene rule | PMID
rxn00395_c0: L-Arginine iminohydrolase | H2O + L-Arginine → NH3 + Citrulline | cytosol | 3.5.3.6 | bin35.fa_assembly.RAST.CDS.1223 and bin35.fa_assembly.RAST.CDS.1223_mRNA | -
rxn15972_c0: N-acetyl-L-citrulline amidohydrolase | H2O + N-Acetyl-L-citrulline ⇌ Acetate + Citrulline | cytosol | 3.5.1.16 | bin35.fa_assembly.RAST.CDS.1113 and bin35.fa_assembly.RAST.CDS.1113_mRNA and bin35.fa_assembly.RAST.CDS.2090_mRNA and bin35.fa_assembly.RAST.CDS.2090 | -
rxn00469_c0: N2-Acetyl-L-ornithine amidohydrolase | H2O + N-Acetylornithine ⇌ Acetate + Ornithine | cytosol | 3.5.1.14, 3.5.1.16 | bin35.fa_assembly.RAST.CDS.1113 and bin35.fa_assembly.RAST.CDS.1113_mRNA and bin35.fa_assembly.RAST.CDS.2090_mRNA and bin35.fa_assembly.RAST.CDS.2090 | -
rxn01636_c0: N2-Acetyl-L-ornithine:L-glutamate N-acetyltransferase | L-Glutamate + N-Acetylornithine ⇌ Ornithine + N-Acetyl-L-glutamate | cytosol | 2.3.1.35 | bin35.fa_assembly.RAST.CDS.54 | -
rxn01019_c0: Carbamoyl-phosphate:L-ornithine carbamoyltransferase | Ornithine + Carbamoylphosphate → Phosphate + H+ + Citrulline | cytosol | 2.1.3.3 | bin35.fa_assembly.RAST.CDS.1222_mRNA and bin35.fa_assembly.RAST.CDS.57 and bin35.fa_assembly.RAST.CDS.57_mRNA and bin35.fa_assembly.RAST.CDS.1222 | -
rxn00470_c0: L-ornithine carboxy-lyase (putrescine-forming) | Ornithine + H+ → CO2 + Putrescine | cytosol | 4.1.1.17 | - | -
rxn01917_c0: ATP:N-acetyl-L-glutamate 5-phosphotransferase | ATP + N-Acetyl-L-glutamate ⇌ ADP + n-acetylglutamyl-phosphate | cytosol | 2.7.2.8 | bin35.fa_assembly.RAST.CDS.55_mRNA and bin35.fa_assembly.RAST.CDS.55 | -
rxn02465_c0: N-acetyl-L-glutamate-5-semialdehyde:NADP+ 5-oxidoreductase (phosphrylating) | NADPH + H+ + n-acetylglutamyl-phosphate → NADP + Phosphate + 2-Acetamido-5-oxopentanoate | cytosol | 1.2.1.38 | bin35.fa_assembly.RAST.CDS.53 and bin35.fa_assembly.RAST.CDS.53_mRNA | -
rxn01637_c0: N2-Acetyl-L-ornithine:2-oxoglutarate aminotransferase | 2-Oxoglutarate + N-Acetylornithine ⇌ L-Glutamate + 2-Acetamido-5-oxopentanoate | cytosol | 2.6.1.11 | bin35.fa_assembly.RAST.CDS.56_mRNA and bin35.fa_assembly.RAST.CDS.56 | -
rxn00192_c0: Acetyl-CoA:L-glutamate N-acetyltransferase | Acetyl-CoA + L-Glutamate → CoA + H+ + N-Acetyl-L-glutamate | cytosol | 2.3.1.1 | bin35.fa_assembly.RAST.CDS.54 or (bin35.fa_assembly.RAST.CDS.1789_mRNA and bin35.fa_assembly.RAST.CDS.1276 and bin35.fa_assembly.RAST.CDS.1276_mRNA and bin35.fa_assembly.RAST.CDS.1789 and bin35.fa_assembly.RAST.CDS.1318_mRNA and bin35.fa_assembly.RAST.CDS.1318) | -
rxn09188_c0: Proline dehydrogenase | FAD + L-Proline ⇌ FADH2 + 1-Pyrroline-5-carboxylate | cytosol | 1.5.99.8 | bin35.fa_assembly.RAST.CDS.2274 | -
rxn02373_c0: L-glutamate-5-semialdehyde:NADP+ 5-oxidoreductase (phosphorylating) | NADPH + H+ + L-Glutamyl 5-phosphate → NADP + Phosphate + L-Glutamate5-semialdehyde | cytosol | 1.2.1.41 | bin35.fa_assembly.RAST.CDS.408 and bin35.fa_assembly.RAST.CDS.408_mRNA | -
rxn00183_c0: L-Glutamate 5-semialdehyde:NAD+ oxidoreductase | H2O + NAD + L-Glutamate5-semialdehyde → NADH + L-Glutamate + 2 H+ | cytosol | 1.2.1.88, 1.5.1.12 | bin35.fa_assembly.RAST.CDS.2274 | -
rxn02374_c0: L-glutamate 5-semialdehyde dehydratase (spontaneous) | L-Glutamate5-semialdehyde → H2O + H+ + 1-Pyrroline-5-carboxylate | cytosol | - | - | -
rxn05129_c0: rxn05129 | Phosphocreatine → Phosphate + Creatinine | cytosol | - | - | -

Genes: bin35.fa_assembly.RAST.CDS.54, bin35.fa_assembly.RAST.CDS.1789_mRNA, bin35.fa_assembly.RAST.CDS.1276, bin35.fa_assembly.RAST.CDS.1276_mRNA, bin35.fa_assembly.RAST.CDS.1789, bin35.fa_assembly.RAST.CDS.1318_mRNA, bin35.fa_assembly.RAST.CDS.1318, bin35.fa_assembly.RAST.CDS.1223, bin35.fa_assembly.RAST.CDS.1223_mRNA, bin35.fa_assembly.RAST.CDS.2274, bin35.fa_assembly.RAST.CDS.56_mRNA, bin35.fa_assembly.RAST.CDS.56, bin35.fa_assembly.RAST.CDS.55_mRNA, bin35.fa_assembly.RAST.CDS.55, bin35.fa_assembly.RAST.CDS.1113, bin35.fa_assembly.RAST.CDS.1113_mRNA, bin35.fa_assembly.RAST.CDS.2090_mRNA, bin35.fa_assembly.RAST.CDS.2090, bin35.fa_assembly.RAST.CDS.408, bin35.fa_assembly.RAST.CDS.408_mRNA, bin35.fa_assembly.RAST.CDS.53, bin35.fa_assembly.RAST.CDS.53_mRNA, bin35.fa_assembly.RAST.CDS.1222_mRNA, bin35.fa_assembly.RAST.CDS.57, bin35.fa_assembly.RAST.CDS.57_mRNA, bin35.fa_assembly.RAST.CDS.1222